One subsystem of iEC1364_W_unique_nar7glu (ivanmm25/FLYCOP_tools), a genome-scale metabolic model of an organism or community that the file does not name: 60 reactions and 15 genes.
The model file names no subsystems; reactions are grouped by the subsystem or pathway that their identifiers have in BiGG, VMH, KEGG or MetaCyc, so a group may be only a fragment of its pathway.

- FAD + Stearoyl-CoA (n-C18:0CoA) <-> FADH2 + Trans-Octadec-2-enoyl-CoA in the cytosol. Acyl-CoA dehydrogenase (octadecanoyl-CoA), encoded by ECW_m0241.
- (S)-3-Hydroxyoctadecanoyl-CoA <-> H2O + Trans-Octadec-2-enoyl-CoA in the cytosol. 3-hydroxyacyl-CoA dehydratase (3-hydroxyoctadecanoyl-CoA) (EC 4.2.1.134, 4.2.1.17), encoded by ECW_m4146 or ECW_m2529.
- Octadecenoyl-CoA (n-C18:1CoA) <-> Trans-Octadec-2-enoyl-CoA in the cytosol. 3-cis-2-trans-enoyl-CoA isomerase (EC 5.3.3.8), encoded by ECW_m4146.
- Tetradecenoyl-CoA (n-C14:1CoA) <-> Trans-Tetradec-2-enoyl-CoA in the cytosol. 3-cis-2-trans-enoyl-CoA isomerase (EC 5.3.3.8), encoded by ECW_m4146.
- FAD + Tetradecanoyl-CoA (n-C14:0CoA) <-> FADH2 + Trans-Tetradec-2-enoyl-CoA in the cytosol. Acyl-CoA dehydrogenase (tetradecanoyl-CoA) (EC 1.3.3.6, 1.3.8.7, 1.3.8.8), encoded by ECW_m0241.
- (S)-3-Hydroxytetradecanoyl-CoA <-> H2O + Trans-Tetradec-2-enoyl-CoA in the cytosol. 3-hydroxyacyl-CoA dehydratase (3-hydroxytetradecanoyl-CoA) (EC 4.2.1.17, 4.2.1.74), encoded by ECW_m4146 or ECW_m2529.
- Hexadecenoyl-CoA (n-C16:1CoA) <-> Trans-Hexadec-2-enoyl-CoA in the cytosol. 3-cis-2-trans-enoyl-CoA isomerase (EC 5.3.3.8), encoded by ECW_m4146.
- FAD + Palmitoyl-CoA (n-C16:0CoA) <-> FADH2 + Trans-Hexadec-2-enoyl-CoA in the cytosol. Acyl-CoA dehydrogenase (hexadecanoyl-CoA) (EC 1.3.3.6, 1.3.8.7, 1.3.8.8), encoded by ECW_m0241.
- (S)-3-Hydroxyhexadecanoyl-CoA <-> H2O + Trans-Hexadec-2-enoyl-CoA in the cytosol. 3-hydroxyacyl-CoA dehydratase (3-hydroxyhexadecanoyl-CoA) (EC 4.2.1.17, 4.2.1.74), encoded by ECW_m4146 or ECW_m2529.
- Hexadecenoyl-CoA (n-C16:1CoA) -> Trans-Hexadec-2-enoyl-CoA in the cytosol. 3-cis-2-trans-enoyl-CoA isomerase (EC 5.3.3.8), encoded by ECW_m4146.
- Octadecenoyl-CoA (n-C18:1CoA) -> Trans-Octadec-2-enoyl-CoA in the cytosol. 3-cis-2-trans-enoyl-CoA isomerase (EC 5.3.3.8), encoded by ECW_m4146.
- Tetradecenoyl-CoA (n-C14:1CoA) -> Trans-Tetradec-2-enoyl-CoA in the cytosol. 3-cis-2-trans-enoyl-CoA isomerase (EC 5.3.3.8), encoded by ECW_m4146.
- FAD + Butanoyl-CoA <-> FADH2 + Crotonoyl-CoA in the cytosol. Acyl-CoA dehydrogenase (butanoyl-CoA) (EC 1.3.3.6, 1.3.8.1, 1.3.8.7), encoded by ECW_m0241.
- (S)-3-Hydroxybutanoyl-CoA <-> H2O + Crotonoyl-CoA in the cytosol. 3-hydroxyacyl-CoA dehydratase (3-hydroxybutanoyl-CoA) (EC 4.2.1.150, 4.2.1.17, 4.2.1.55), encoded by ECW_m4146 or ECW_m2529.
- FAD + Hexanoyl-CoA (n-C6:0CoA) <-> FADH2 + Trans-Hex-2-enoyl-CoA in the cytosol. Acyl-CoA dehydrogenase (hexanoyl-CoA) (EC 1.3.99.3), encoded by ECW_m0241.
- (S)-3-Hydroxyhexanoyl-CoA <-> H2O + Trans-Hex-2-enoyl-CoA in the cytosol. 3-hydroxyacyl-CoA dehydratase (3-hydroxyhexanoyl-CoA) (EC 4.2.1.17, 4.2.1.74), encoded by ECW_m4146 or ECW_m2529.
- FAD + Octanoyl-CoA (n-C8:0CoA) <-> FADH2 + Trans-Oct-2-enoyl-CoA in the cytosol. Acyl-CoA dehydrogenase (octanoyl-CoA) (EC 1.3.3.6, 1.3.8.7, 1.3.8.8), encoded by ECW_m0241.
- (S)-3-Hydroxyoctanoyl-CoA <-> H2O + Trans-Oct-2-enoyl-CoA in the cytosol. 3-hydroxyacyl-CoA dehydratase (3-hydroxyoctanoyl-CoA) (EC 4.2.1.17, 4.2.1.74), encoded by ECW_m4146 or ECW_m2529.
- FAD + Decanoyl-CoA (n-C10:0CoA) <-> FADH2 + Trans-Dec-2-enoyl-CoA in the cytosol. Acyl-CoA dehydrogenase (decanoyl-CoA) (EC 1.3.99.3), encoded by ECW_m0241.
- (S)-3-Hydroxydecanoyl-CoA <-> H2O + Trans-Dec-2-enoyl-CoA in the cytosol. 3-hydroxyacyl-CoA dehydratase (3-hydroxydecanoyl-CoA) (EC 4.2.1.17, 4.2.1.74), encoded by ECW_m4146 or ECW_m2529.
- FAD + Dodecanoyl-CoA (n-C12:0CoA) <-> FADH2 + Trans-Dodec-2-enoyl-CoA in the cytosol. Acyl-CoA dehydrogenase (dodecanoyl-CoA) (EC 1.3.3.6, 1.3.8.7, 1.3.8.8), encoded by ECW_m0241.
- (S)-3-Hydroxydodecanoyl-CoA <-> H2O + Trans-Dodec-2-enoyl-CoA in the cytosol. 3-hydroxyacyl-CoA dehydratase (3-hydroxydodecanoyl-CoA) (EC 4.2.1.17, 4.2.1.74), encoded by ECW_m4146 or ECW_m2529.
- Acetyl-CoA + Acyl carrier protein <-> CoA + Acetyl-ACP in the cytosol. Acetyl-CoA ACP transacylase (EC 2.3.1.-, 2.3.1.179, 2.3.1.180), encoded by ECW_m1202 and ECW_m1199.
- H+ + Malonyl-[acyl-carrier protein] + Acetyl-ACP -> Acetoacetyl-ACP + Acyl carrier protein + CO2 in the cytosol. Beta-ketoacyl-ACP synthase (EC 2.3.1.-, 2.3.1.179, 2.3.1.180), encoded by ECW_m2512 or ECW_m1203.
- Malonyl CoA + Acyl carrier protein <-> CoA + Malonyl-[acyl-carrier protein] in the cytosol. Malonyl-CoA-ACP transacylase (EC 2.3.1.-, 2.3.1.0, 2.3.1.39), encoded by ECW_m1202 and ECW_m1200.
- Acetyl-CoA + H+ + Malonyl-[acyl-carrier protein] -> CoA + Acetoacetyl-ACP + CO2 in the cytosol. Beta-ketoacyl-ACP synthase (2) (EC 2.3.1.180), encoded by ECW_m1199.
- H+ + Malonyl-[acyl-carrier protein] -> CO2 + Acetyl-ACP in the cytosol. Malonyl-ACP decarboxylase (EC 2.3.1, 4.1.1.87), encoded by ECW_m2512.
- 2 Acetyl-CoA <-> CoA + Acetoacetyl-CoA in the cytosol. Acetyl-CoA C-acetyltransferase (EC 2.3.1.9), encoded by deleted or ECW_m2530 or ECW_m4145.
- NADH + H+ + Acetoacetyl-CoA <-> NAD+ + (S)-3-Hydroxybutanoyl-CoA in the cytosol. 3-hydroxyacyl-CoA dehydrogenase (acetoacetyl-CoA) (EC 1.1.1.35), encoded by ECW_m4146 or ECW_m2529.
- NAD+ + (S)-3-Hydroxybutanoyl-CoA -> NADH + H+ + Acetoacetyl-CoA in the cytosol. 3-hydroxyacyl-CoA dehydrogenase (acetoacetyl-CoA) (EC 1.1.1.35), encoded by ECW_m4146 or ECW_m2529.
- CoA + Acetoacetyl-CoA -> 2 Acetyl-CoA in the cytosol. 3-ketoacyl-CoA thiolase (EC 2.3.1.9), encoded by ECW_m2530 or ECW_m4145.
- Acetyl-CoA + Butanoyl-CoA <-> CoA + 3-Oxohexanoyl-CoA in the cytosol. Acetyl-CoA C-acyltransferase (butanoyl-CoA) (r) (EC 2.3.1.16, 2.3.1.9), encoded by ECW_m2530 or ECW_m4145.
- NADH + H+ + 3-Oxohexanoyl-CoA <-> NAD+ + (S)-3-Hydroxyhexanoyl-CoA in the cytosol. 3-hydroxyacyl-CoA dehydrogenase (3-oxohexanoyl-CoA) (EC 1.1.1.211, 1.1.1.35), encoded by ECW_m4146 or ECW_m2529.
- NAD+ + (S)-3-Hydroxyhexanoyl-CoA -> NADH + H+ + 3-Oxohexanoyl-CoA in the cytosol. 3-hydroxyacyl-CoA dehydrogenase (3-oxohexanoyl-CoA) (EC 1.1.1.211, 1.1.1.35), encoded by ECW_m4146 or ECW_m2529.
- CoA + 3-Oxohexanoyl-CoA -> Acetyl-CoA + Butanoyl-CoA in the cytosol. 3-ketoacyl-CoA thiolase, encoded by ECW_m4145 or ECW_m2530.
- Acetyl-CoA + Hexanoyl-CoA (n-C6:0CoA) <-> CoA + 3-Oxooctanoyl-CoA in the cytosol. Acetyl-CoA C-acyltransferase (hexanoyl-CoA) (r) (EC 2.3.1.9), encoded by ECW_m2530 or ECW_m4145.
- NADH + H+ + 3-Oxooctanoyl-CoA <-> NAD+ + (S)-3-Hydroxyoctanoyl-CoA in the cytosol. 3-hydroxyacyl-CoA dehydrogenase (3-oxooctanoyl-CoA) (EC 1.1.1.211, 1.1.1.35), encoded by ECW_m4146 or ECW_m2529.
- NAD+ + (S)-3-Hydroxyoctanoyl-CoA -> NADH + H+ + 3-Oxooctanoyl-CoA in the cytosol. 3-hydroxyacyl-CoA dehydrogenase (3-oxooctanoyl-CoA) (EC 1.1.1.211, 1.1.1.35), encoded by ECW_m2529 or ECW_m4146.
- CoA + 3-Oxooctanoyl-CoA -> Acetyl-CoA + Hexanoyl-CoA (n-C6:0CoA) in the cytosol. 3-ketoacyl-CoA thiolase, encoded by ECW_m2530 or ECW_m4145.
- Acetyl-CoA + Octanoyl-CoA (n-C8:0CoA) <-> CoA + 3-Oxodecanoyl-CoA in the cytosol. Acetyl-CoA C-acyltransferase (octanoyl-CoA) (r) (EC 2.3.1.16, 2.3.1.9), encoded by ECW_m2530 or ECW_m4145.
- NADH + H+ + 3-Oxodecanoyl-CoA <-> NAD+ + (S)-3-Hydroxydecanoyl-CoA in the cytosol. 3-hydroxyacyl-CoA dehydrogenase (3-oxodecanoyl-CoA) (EC 1.1.1.211, 1.1.1.35), encoded by ECW_m4146 or ECW_m2529.
- NAD+ + (S)-3-Hydroxydecanoyl-CoA -> NADH + H+ + 3-Oxodecanoyl-CoA in the cytosol. 3-hydroxyacyl-CoA dehydrogenase (3-oxodecanoyl-CoA) (EC 1.1.1.211, 1.1.1.35), encoded by ECW_m4146 or ECW_m2529.
- CoA + 3-Oxodecanoyl-CoA -> Acetyl-CoA + Octanoyl-CoA (n-C8:0CoA) in the cytosol. 3-ketoacyl-CoA thiolase, encoded by ECW_m2530 or ECW_m4145.
- Acetyl-CoA + Decanoyl-CoA (n-C10:0CoA) <-> CoA + 3-Oxododecanoyl-CoA in the cytosol. Acetyl-CoA C-acyltransferase (decanoyl-CoA) (r) (EC 2.3.1.9), encoded by ECW_m2530 or ECW_m4145.
- NADH + H+ + 3-Oxododecanoyl-CoA <-> NAD+ + (S)-3-Hydroxydodecanoyl-CoA in the cytosol. 3-hydroxyacyl-CoA dehydrogenase (3-oxododecanoyl-CoA) (EC 1.1.1.211, 1.1.1.35), encoded by ECW_m4146 or ECW_m2529.
- NAD+ + (S)-3-Hydroxydodecanoyl-CoA -> NADH + H+ + 3-Oxododecanoyl-CoA in the cytosol. 3-hydroxyacyl-CoA dehydrogenase (3-oxododecanoyl-CoA) (EC 1.1.1.211, 1.1.1.35), encoded by ECW_m4146 or ECW_m2529.
- CoA + 3-Oxododecanoyl-CoA -> Acetyl-CoA + Decanoyl-CoA (n-C10:0CoA) in the cytosol. 3-ketoacyl-CoA thiolase, encoded by ECW_m2530 or ECW_m4145.
- Acetyl-CoA + Dodecanoyl-CoA (n-C12:0CoA) <-> CoA + 3-Oxotetradecanoyl-CoA in the cytosol. Acetyl-CoA C-acyltransferase (dodecanoyl-CoA) (r) (EC 2.3.1.16, 2.3.1.9), encoded by ECW_m2530 or ECW_m4145.
- NADH + H+ + 3-Oxotetradecanoyl-CoA <-> NAD+ + (S)-3-Hydroxytetradecanoyl-CoA in the cytosol. 3-hydroxyacyl-CoA dehydrogenase (3-oxotetradecanoyl-CoA) (EC 1.1.1.211, 1.1.1.35), encoded by ECW_m4146 or ECW_m2529.
- NAD+ + (S)-3-Hydroxytetradecanoyl-CoA -> NADH + H+ + 3-Oxotetradecanoyl-CoA in the cytosol. 3-hydroxyacyl-CoA dehydrogenase (3-oxotetradecanoyl-CoA) (EC 1.1.1.211, 1.1.1.35), encoded by ECW_m4146 or ECW_m2529.
- CoA + 3-Oxotetradecanoyl-CoA -> Acetyl-CoA + Dodecanoyl-CoA (n-C12:0CoA) in the cytosol. 3-ketoacyl-CoA thiolase, encoded by ECW_m4145 or ECW_m2530.
- Acetyl-CoA + Tetradecanoyl-CoA (n-C14:0CoA) <-> CoA + 3-Oxohexadecanoyl-CoA in the cytosol. Acetyl-CoA C-acyltransferase (tetradecanoyl-CoA) (r) (EC 2.3.1.155, 2.3.1.16, 2.3.1.9), encoded by ECW_m2530 or ECW_m4145.
- NADH + H+ + 3-Oxohexadecanoyl-CoA <-> NAD+ + (S)-3-Hydroxyhexadecanoyl-CoA in the cytosol. 3-hydroxyacyl-CoA dehydrogenase (3-oxohexadecanoyl-CoA) (EC 1.1.1.211, 1.1.1.35), encoded by ECW_m4146 or ECW_m2529.
- NAD+ + (S)-3-Hydroxyhexadecanoyl-CoA -> NADH + H+ + 3-Oxohexadecanoyl-CoA in the cytosol. 3-hydroxyacyl-CoA dehydrogenase (3-oxohexadecanoyl-CoA) (EC 1.1.1.211, 1.1.1.35), encoded by ECW_m4146 or ECW_m2529.
- CoA + 3-Oxohexadecanoyl-CoA -> Acetyl-CoA + Tetradecanoyl-CoA (n-C14:0CoA) in the cytosol. 3-ketoacyl-CoA thiolase, encoded by ECW_m4145 or ECW_m2530.
- CoA + 3-Oxooctadecanoyl-CoA <-> Acetyl-CoA + Palmitoyl-CoA (n-C16:0CoA) in the cytosol. Acetyl-CoA acyltransferase (hexadecanoyl-CoA), (r), encoded by ECW_m2530 or ECW_m4145.
- Acetyl-CoA + ATP + Bicarbonate -> ADP + Phosphate + Malonyl CoA + H+ in the cytosol. Acetyl-CoA carboxylase (EC 6.4.1.2), encoded by ECW_m0181 and ECW_m2505 and ECW_m3521 and ECW_m3522.
- NADH + H+ + 3-Oxooctadecanoyl-CoA <-> NAD+ + (S)-3-Hydroxyoctadecanoyl-CoA in the cytosol. 3-hydroxyacyl-CoA dehydrogenase (3-oxooctadecanoyl-CoA), peroxisomal (EC 1.1.1.35), encoded by ECW_m4146 or ECW_m2529.
- NAD+ + (S)-3-Hydroxyoctadecanoyl-CoA -> NADH + H+ + 3-Oxooctadecanoyl-CoA in the cytosol. 3-hydroxyacyl-CoA dehydrogenase (3-oxooctadecanoyl-CoA) (EC 1.1.1.35), encoded by ECW_m4146 or ECW_m2529.
- CoA + 3-Oxooctadecanoyl-CoA -> Acetyl-CoA + Palmitoyl-CoA (n-C16:0CoA) in the cytosol. Acetyl-CoA acyltransferase (hexadecanoyl-CoA), (r), encoded by ECW_m4145 or ECW_m2530.

Subsystem: Membrane Lipid Metabolism